Secondary transporters in an organism or community that the file does not name
Subsystem of SRR9205879.asm1 (Gibbons-Lab/2021_microbiome_course_data), a genome-scale metabolic model of an organism or community that the file does not name. It holds 7 reactions and 7 genes.
The model file names no subsystems; reactions are grouped by the subsystem or pathway that their identifiers have in BiGG, VMH, KEGG or MetaCyc, so a group may be only a fragment of its pathway.

1. ABG4t2
   4-aminobenzoate-glutamate [extracellular space] + H+ [extracellular space] → 4-aminobenzoate-glutamate [cytosol] + H+ [cytosol]
   Genes: k141_20_90 or k141_64_102

2. CAt6
   Calcium [cytosol] + Sodium [extracellular space] ⇌ Calcium [extracellular space] + Sodium [cytosol]
   Genes: k141_8_80
   Rhea 29255, 29256; MetaNetX MNXR96460

3. Chorismate transport inout via proton symport
   Chorismate [extracellular space] + H+ [extracellular space] → Chorismate [cytosol] + H+ [cytosol]
   MetaNetX MNXR96710

4. GALt2_3
   Beta D-Galactose [extracellular space] + H+ [extracellular space] → Beta D-Galactose [cytosol] + H+ [cytosol]

5. NAt6
   H+ [extracellular space] + Sodium [extracellular space] → H+ [cytosol] + Sodium [cytosol]
   Genes: k141_49_458 or k141_64_187

6. D sorbitol transport in via proton symport
   H+ [extracellular space] + D-Sorbitol [extracellular space] → H+ [cytosol] + D-Sorbitol [cytosol]
   Genes: k141_49_86
   MetaNetX MNXR104291

7. Major Facilitator(MFS) TCDB:2.A.1.14.6
   Sodium [extracellular space] + Phosphate [extracellular space] → Sodium [cytosol] + Phosphate [cytosol]
   Genes: k141_59_18
   MetaNetX MNXR102849

Genes: k141_20_90, k141_64_102, k141_8_80, k141_49_458, k141_64_187, k141_49_86, k141_59_18